AGORA2 Clostridium sp SS2 1: genome-scale metabolic model of Clostridium sp SS2 1 (version 2.01)
AGORA2 reconstructs the metabolism of human-associated microbes: drafts from KBase/ModelSEED refined with the DEMETER pipeline (Heinken et al. 2023, PMID 36658342).

The model has 1111 reactions, 1030 metabolites and 883 genes. Metabolites by compartment: cytosol 910, extracellular space 120.

Subsystems (reactions, genes):
- Glycerophospholipid metabolism: 166, 25
- Exchange/demand reaction: 134, 116
- Transport, extracellular: 119, 136
- Fatty acid synthesis: 97, 11
- Nucleotide interconversion: 41, 33
- Cell wall biosynthesis: 39, 23
- Glycolysis/gluconeogenesis: 32, 46
- Valine, leucine, and isoleucine metabolism: 25, 27
- Pyrimidine synthesis: 23, 20
- Folate metabolism: 22, 16
- Methionine and cysteine metabolism: 19, 27
- Peptide metabolism: 18, 4
- Pyruvate metabolism: 17, 33
- NAD metabolism: 17, 14
- Pentose phosphate pathway: 16, 36
- Pyrimidine catabolism: 14, 10
- Glycine, serine, alanine, and threonine metabolism: 13, 15
- Terpenoid backbone biosynthesis: 13, 10
- Arginine and proline metabolism: 12, 16
- Thiamine metabolism: 12, 19
- Starch and sucrose metabolism: 12, 16
- Histidine metabolism: 12, 12
- CoA synthesis: 11, 9
- Purine synthesis: 11, 10
- Aminosugar metabolism: 11, 12
- Phenylalanine metabolism: 11, 15
- Citric acid cycle: 11, 12
- Lysine metabolism: 10, 10
- Tryptophan metabolism: 10, 11
- Vitamin B2 metabolism: 10, 13
- Butanoate metabolism: 8, 8
- Vitamin B6 metabolism: 8, 11
- Purine catabolism: 8, 6
- Fatty acid oxidation: 8, 4
- Alanine and aspartate metabolism: 8, 14
- Glyoxylate and dicarboxylate metabolism: 8, 6
- Inositol phosphate metabolism: 7, 8
- Galactose metabolism: 7, 12
- Glutamate metabolism: 7, 11
- Vitamin B12 metabolism: 7, 5
- Urea cycle: 6, 6
- Fructose and mannose metabolism: 6, 19
- Bile acid metabolism: 5, 2
- Drug metabolism: 5, 3
- Tyrosine metabolism: 4, 7
- Pentose and glucuronate interconversions: 4, 10
- Sulfur metabolism: 4, 6
- Heme synthesis: 4, 4
- Beta-alanine metabolism: 3, 2
- Biotin metabolism: 3, 6
- Cholesterol metabolism: 3, 3
- Propanoate metabolism: 3, 8
- Unassigned: 3, 2
- Reactions with no subsystem: 2, 16
- Nucleotide sugar metabolism: 2, 2
- tRNA Charging: 2, 2
- Nucleotide salvage pathway: 2, 1
- Methane metabolism: 1, 1
- Glutathione metabolism: 1, 4
- Ascorbate and aldarate metabolism: 1, 1
- Benzoate degradation: 1, 1
- Heparan sulfate degradation: 1, 1
- Tetrahydrobiopterin metabolism: 1, 1
- Miscellaneous: 1, 1
- Squalene and cholesterol synthesis: 1, 1
- Ubiquinone and other terpenoid-quinone biosynthesis: 1, 1
- Oxidative phosphorylation: 1, 1
- Plant polysaccharide degradation: 1, 4
- Selenoamino acid metabolism: 1, 1
- Naphthalene degradation: 1, 1
- Lipopolysaccharide biosynthesis: 1, 1
- ROS detoxification: 1, 1
- Zeatin biosynthesis: 1, 1

Biomass reaction biomass525: 0.0078094 acyl carrier protein + 0.092476 Peptidoglycan polymer (n subunits) + 0.50006 L-alanine + 0.0078094 S-Adenosyl-L-methionine + 0.28827 L-arginine + 0.23468 L-asparagine + 0.23468 L-aspartate + 40.1701 ATP + 0.0078094 calcium(2+) + 0.0078094 Chloride + 0.0078094 Coenzyme A + 0.0078094 Co2+ + 0.12988 CTP + 0.0078094 Cu2+ + 0.08898 L-cysteine + 0.011747 dATP + 0.011747 dCTP + 0.011747 dGTP + DNA replication + 0.011747 dTTP + 0.0078094 Flavin adenine dinucleotide oxidized + 0.0078094 Fe2+ + 0.0078094 Fe3+ + 0.25601 L-glutamine + 0.25601 L-glutamate + 0.5958 Glycine + 0.001806 glycerol teichoic acid (n=45), linked, unsubstituted + 0.001806 glycerol teichoic acid (n=45), linked, D-ala substituted + 0.001806 glycerol teichoic acid (n=45), linked, glucose substituted + 0.2091 GTP + 34.7965 Water + 0.092623 L-histidine + 0.28255 L-isoleucine + 0.0078094 potassium + 0.43866 L-leucine + 0.33355 L-lysine + 0.14934 L-methionine + 0.0078094 magnesium + 0.0078094 Mn2+ + 0.0078094 Nicotinamide adenine dinucleotide + 0.0078094 Nicotinamide adenine dinucleotide phosphate + 0.18056 L-phenylalanine + 0.21543 L-proline + Protein biosynthesis + 0.0078094 Pyridoxal 5-phosphate + 0.0078094 Riboflavin + RNA transcription + 0.2097 L-serine + 0.0078094 sulfate + 0.001885 minor teichoic acid (acetylgalactosamine glucose phosphate, n=30) + 0.24665 L-threonine + 0.055157 L-tryptophan + 0.13425 L-tyrosine + 0.092476 Undecaprenyl diphosphate + 0.14027 UTP + 0.4116 L-valine + 0.0078094 Zinc => 0.092476 Peptidoglycan polymer (n-1 subunits) + 40 ADP + 0.0078094 apoprotein + Produced biomass + 40 proton + 39.9922 hydrogenphosphate + 0.6024 Diphosphate